SRR9222101.asm1 (Gibbons-Lab/2021_microbiome_course_data): Folate biosynthesis
Organism: an organism or community that the file does not name
3 reactions.
The model file names no subsystems; reactions are grouped by the subsystem or pathway that their identifiers have in BiGG, VMH, KEGG or MetaCyc, so a group may be only a fragment of its pathway.

- Dihydroneopterin → 2 Amino 4 hydroxy 6 hydroxymethyl 7 8 dihydropteridine + Glycolaldehyde in the cytosol. Dihydroneopterin aldolase, no gene assigned.
- 2 Amino 4 hydroxy 6 hydroxymethyl 7 8 dihydropteridine + 4-Aminobenzoate → Dihydropteroate + H2O in the cytosol. Dihydropteroate synthase, no gene assigned.
- Chorismate + Ammonium → 4-amino-4-deoxychorismate + H2O in the cytosol. PABB (EC 2.6.1.85), no gene assigned.